target_model_Cluster09_nrps_t1pks (kaist-sbml/gem): Glycosaminoglycan degradation
Organism: an organism or community that the file does not name
3 reactions and 4 genes.

1. R07807_c
   (Gal)3(GlcNAc)2(S)2 + H2O ⇌ (Gal)2(GlcNAc)2(S)2 + D-Galactose  (cytoplasm)
   Genes: SAP1_RS05390

2. R07816_c
   H2O + (GlcA)2(GlcNAc)2(S)2 ⇌ (GlcA)2(GlcNAc)1(S)2 + N-Acetyl-D-glucosamine  (cytoplasm)
   Genes: SAP1_RS30930 or SAP1_RS10635

3. acetyl-CoA:heparan-alpha-D-glucosaminide N-acetyltransferase
   Coenzyme A + (GlcA)2(GlcNAc)2(S)2 ⇌ Acetyl-CoA + (GlcA)2(GlcN)1(GlcNAc)1(S)2  (cytoplasm)
   Genes: SAP1_RS06915

Genes: SAP1_RS05390, SAP1_RS30930, SAP1_RS10635, SAP1_RS06915